Organism: Mus musculus
Category: Metabolic
Propagated by homology from PW025738

Reactions among these elements:
1. Dihydroxyacetone phosphate + NADH => Glycerol 3-phosphate + NAD; enzyme: Glycerol-3-phosphate dehydrogenase [NAD(+)], cytoplasmic (Gpd1)
2. Arachidonyl-CoA + Glycerol 3-phosphate => Coenzyme A + LysoPA(20:4(5Z,8Z,11Z,14Z)/0:0); enzyme: Glycerol-3-phosphate acyltransferase (Gpam)
3. LysoPA(20:4(5Z,8Z,11Z,14Z)/0:0) + Linoleoyl-CoA => Coenzyme A + PA(20:4(5Z,8Z,11Z,14Z)/18:2(9Z,12Z)); enzyme: 1-Acyl-sn-glycerol-3-phosphate acyltransferase
4. PA(20:4(5Z,8Z,11Z,14Z)/18:2(9Z,12Z)) + Water => DG(20:4(5Z,8Z,11Z,14Z)/18:2(9Z,12Z)/0:0) + Phosphate; enzyme: Phosphatidate phosphatase
5. DG(20:4(5Z,8Z,11Z,14Z)/18:2(9Z,12Z)/0:0) + Docosadienoyl-CoA => TG(20:4(5Z,8Z,11Z,14Z)/18:2(9Z,12Z)/22:2(13Z,16Z)) + Coenzyme A; enzyme: Diacylglycerol O-acyltransferase

Proteins:
Glycerol-3-phosphate dehydrogenase [NAD(+)], cytoplasmic (Gpd1, P13707); Glycerol-3-phosphate dehydrogenase [NAD(+)], cytoplasmic (Gpd1, Q5DTS5); Glycerol-3-phosphate acyltransferase; 1-acyl-sn-glycerol-3-phosphate acyltransferase

Genes in the diagram:
Gpam, Agpat1, Lpin1, Dgat1

Metabolites:
Arachidonyl-CoA; Coenzyme A; DG(20:4(5Z,8Z,11Z,14Z)/18:2(9Z,12Z)/0:0); Dihydroxyacetone phosphate; Docosadienoyl-CoA; Glycerol 3-phosphate; Hydrogen Ion; Linoleoyl-CoA; LysoPA(20:4(5Z,8Z,11Z,14Z)/0:0); NAD; NADH; PA(20:4(5Z,8Z,11Z,14Z)/18:2(9Z,12Z)); Phosphate; TG(20:4(5Z,8Z,11Z,14Z)/18:2(9Z,12Z)/22:2(13Z,16Z)); Water

Description:
A triglyceride (TG, triacylglycerol, TAG, or triacylglyceride) is an ester derived from glycerol and three fatty acids. Triglycerides are the main constituents of body fat in humans and other animals, as well as vegetable fat. They are also present in the blood to enable the bidirectional transference of adipose fat and blood glucose from the liver, and are a major component of human skin oils. (Wikipedia) De novo biosynthesis of triglycerides is also known as the phosphatidic acid pathway, and it is mainly associated with the liver and adipose tissue. All membrane-localized enzymes are coloured dark green in the image. First, dihydroxyacetone phosphate (or glycerone phosphate) from glycolysis is used by the cytosolic enzyme glycerol-3-phosphate dehydrogenase [NAD(+)] to synthesize sn-glycerol 3-phosphate. Second, the mitochondrial outer membrane enzyme glycerol-3-phosphate acyltransferase esterifies an acyl-group to the sn-1 position of sn-glycerol 3-phosphate to form 1-acyl-sn-glycerol 3-phosphate (lysophosphatidic acid or LPA). The next three steps are localized to the endoplasmic reticulum membrane. The enzyme 1-acyl-sn-glycerol-3-phosphate acyltransferase converts LPA into phosphatidic acid (1,2-diacyl-sn-glycerol 3-phosphate) by esterifying an acyl-group to the sn-2 position of the glycerol backbone. Next, magnesium-dependent phosphatidate phosphatase catalyzes the conversion of phosphatidic acid into diacylglycerol. Last, the enzyme diacylglycerol O-acyltransferase synthesizes triacylglycerol from diacylglycerol and a fatty acyl-CoA.

Pathway: De Novo Triacylglycerol Biosynthesis TG(20:4(5Z,8Z,11Z,14Z)/18:2(9Z,12Z)/22:2(13Z,16Z)) (PW139652)